AGORA2 Campylobacter jejuni subsp jejuni 1997 1: Citric acid cycle
Organism: Campylobacter jejuni subsp jejuni 1997 1
19 reactions and 20 genes.

- Flavin adenine dinucleotide reduced + Ubiquinone-8 ⇌ Flavin adenine dinucleotide oxidized + Ubiquinol-8 in the cytosol. succinate dehyrdogenase (EC 1.3.99.1), encoded by (CJE16_RS03970 or CJE16_RS04460) and (CJE16_RS03965 or CJE16_RS04465).
- Citrate ⇌ cis-Aconitate + Water in the cytosol. aconitase (half-reaction A, Citrate hydro-lyase) (EC 4.2.1.3), encoded by CJE16_RS02555.
- cis-Aconitate + Water ⇌ Isocitrate in the cytosol. aconitase (half-reaction B, Isocitrate hydro-lyase) (EC 4.2.1.3), encoded by CJE16_RS02555.
- Isocitrate + Nicotinamide adenine dinucleotide phosphate → 2-Oxoglutarate + Carbon dioxide + Nicotinamide adenine dinucleotide phosphate - reduced in the cytosol. Isocitrate Dehydrogenase (NADP) (EC 1.1.1.42), encoded by 889221.3.973_10.peg or 889221.3.973_10.peg.
- Carbon dioxide + Reduced ferredoxin + Succinyl-CoA ⇌ 2-Oxoglutarate + Coenzyme A + Oxidized ferredoxin + proton in the cytosol. 2-oxoglutarate synthase (rev) (EC 1.2.7.3), encoded by 889221.3.977_16.peg or 889221.3.980_17.peg.
- Acetyl-CoA + Water + Oxaloacetate → Citrate + Coenzyme A + proton in the cytosol. citrate synthase (EC 2.3.3.1, 2.3.3.16, 2.3.3.3), no gene assigned.
- Citrate + Coenzyme A + proton ⇌ Acetyl-CoA + Water + Oxaloacetate in the cytosol. Oxaloacetate synthase, reversible (EC 2.3.3.1, 2.3.3.3, 4.1.3.7), encoded by 889221.3.694.peg.
- L-malate + Nicotinamide adenine dinucleotide ⇌ proton + Nicotinamide adenine dinucleotide - reduced + Oxaloacetate in the cytosol. Malate Dehydrogenase (EC 1.1.1.299, 1.1.1.37), encoded by 889221.3.974_38.peg.
- ITP(3-) + Oxaloacetate → Carbon dioxide + IDP(3-) + Phosphoenolpyruvate in the cytosol. ITP oxaloacetate carboxy lyase adding ITP phosphoenolpyruvate forming, irreversible, encoded by CJE16_RS02620.
- ATP + Oxaloacetate → ADP + Carbon dioxide + Phosphoenolpyruvate in the cytosol. phosphoenolpyruvate carboxykinase (EC 4.1.1.49), encoded by 889221.3.1596_20.peg.
- Fumarate + Menaquinol 8 → Menaquinone 8 + Succinate in the cytosol. fumarate reductase (EC 1.3.99.1), encoded by (CJE16_RS04460 or CJE16_RS03970) or (WP_002854193.1 and unknown genes or ((CJE16_RS04465 or CJE16_RS03965) and (CJE16_RS04460 or CJE16_RS03970)).
- L-malate + Menaquinone 8 → Menaquinol 8 + Oxaloacetate in the cytosol. Malate dehydrogenase (menaquinone 8 as acceptor) (EC 1.1.5.4), encoded by 889221.3.819_40.peg.
- Flavin adenine dinucleotide oxidized + Succinate ⇌ Flavin adenine dinucleotide reduced + Fumarate in the cytosol. succinate dehydrogenase (EC 1.3.5.2), encoded by (unknown gene and (CJE16_RS04460 or CJE16_RS03970) and (CJE16_RS04465 or CJE16_RS03965)) or WP_002854193.1.
- Fumarate + Ubiquinol-8 → Ubiquinone-8 + Succinate in the cytosol. fumarate reductase (EC 1.3.99.1), no gene assigned.
- Ubiquinone-8 + Succinate → Fumarate + Ubiquinol-8 in the cytosol. succinate dehydrogenase (irreversible) (EC 1.3.5.2), no gene assigned.
- Fumarate + Water ⇌ L-malate in the cytosol. Fumarase (EC 4.2.1.2), encoded by 889221.3.1358_36.peg or 889221.3.262_36.peg.
- Flavin adenine dinucleotide oxidized + L-malate → Flavin adenine dinucleotide reduced + Oxaloacetate in the cytosol. (S)-Malate:FAD oxidoreductase, irreversible, encoded by WP_002854402.1 or CJE16_RS04380.
- L-malate + Ubiquinone-8 → Oxaloacetate + Ubiquinol-8 in the cytosol. Malate dehydrogenase (ubiquinone 8 as acceptor) (EC 1.1.5.4), encoded by 889221.3.819_40.peg.
- ATP + Coenzyme A + Succinate ⇌ ADP + hydrogenphosphate + Succinyl-CoA in the cytosol. succinyl-CoA synthetase (ADP-forming) (EC 6.2.1.5), encoded by 889221.3.975_21.peg or 889221.3.976_20.peg.

Genes: CJE16_RS02555, CJE16_RS04460, CJE16_RS03970, WP_002854193.1, CJE16_RS04465, CJE16_RS03965, 889221.3.1358_36.peg, 889221.3.262_36.peg, 889221.3.973_10.peg, WP_002854402.1, CJE16_RS04380, 889221.3.974_38.peg, 889221.3.819_40.peg, CJE16_RS02620, 889221.3.694.peg, 889221.3.977_16.peg, 889221.3.980_17.peg, 889221.3.1596_20.peg, 889221.3.975_21.peg, 889221.3.976_20.peg